One subsystem of sboModelWorkspacePreProteins (franciscozorrilla/Chalmers-iGEM2018), a genome-scale metabolic model of an organism or community that the file does not name: 57 reactions and 35 genes.

1. carbamoyl-phosphate synthase (glutamine-hydrolysing), EC 2.1.3.2, 6.3.5.5
   2 ATP + bicarbonate + H2O + L-glutamine → 2 ADP + carbamoyl phosphate + 2 H+ + L-glutamate + phosphate  (cytoplasm)
   Genes: KQC40872.1 or KQC42875.1 or (KQC43088.1 and KQC42875.1) or (KQC43088.1 and KQC40872.1) or KQC43088.1
   Note: Reaction included by getModelFromHomology

2. aspartate carbamoyltransferase, EC 2.1.3.2, 6.3.5.5
   carbamoyl phosphate + L-aspartate → H+ + N-carbamoyl-L-aspartate + phosphate  (cytoplasm)
   Genes: KQC40872.1 or KQC42875.1 or KQC43088.1
   Note: Reaction included by getModelFromHomology

3. dihydroorotase, EC 3.5.2.3
   (S)-dihydroorotate + H2O ⇌ H+ + N-carbamoyl-L-aspartate  (cytoplasm)
   Genes: KQC42489.1
   Note: Reaction included by getModelFromHomology

4. cytidine deaminase, EC 3.5.4.5
   cytidine + H+ + H2O → ammonium + uridine  (cytoplasm)
   Genes: KQC42340.1
   Note: Reaction included by getModelFromHomology

5. uridine kinase (ATP:uridine), EC 2.7.1.48
   ATP + uridine → ADP + H+ + UMP  (cytoplasm)
   Genes: KQC41342.1 or KQC44948.1
   Note: Reaction included by getModelFromHomology

6. UMP kinase, EC 2.7.4.14
   ATP + UMP → ADP + UDP  (cytoplasm)
   Genes: KQC42654.1
   Note: Reaction included by getModelFromHomology

7. uridine kinase (GTP:uridine), EC 2.7.1.48
   GTP + uridine → GDP + H+ + UMP  (cytoplasm)
   Genes: KQC41342.1 or KQC44948.1
   Note: Reaction included by getModelFromHomology

8. uridine hydrolase, EC 3.2.2.3
   H2O + uridine → D-ribose + uracil  (cytoplasm)
   Genes: KQC44600.1
   Note: Reaction included by getModelFromHomology

9. uracil phosphoribosyltransferase, EC 2.4.2.9
   PRPP + uracil → diphosphate + UMP  (cytoplasm)
   Genes: KQC43448.1
   Note: Reaction included by getModelFromHomology

10. cytidine kinase (GTP), EC 2.7.1.48
   cytidine + GTP → CMP + GDP + H+  (cytoplasm)
   Genes: KQC41342.1
   Note: Reaction included by getModelFromHomology

11. cytosine deaminase, EC 3.5.4.1
   cytosine + H+ + H2O → ammonium + uracil  (cytoplasm)
   Genes: KQC40672.1
   Note: Reaction included by getModelFromHomology

12. dCMP deaminase, EC 3.5.4.12
   dCMP + H+ + H2O ⇌ ammonium + dUMP  (cytoplasm)
   Genes: KQC43431.1
   Note: Reaction included by getModelFromHomology

13. thymidylate synthase, EC 2.1.1.45
   5,10-methylenetetrahydrofolate + dUMP → dihydrofolic acid + dTMP  (cytoplasm)
   Genes: KQC41076.1
   Note: Reaction included by getModelFromHomology

14. dTMP kinase, EC 2.7.4.9
   ATP + dTMP → ADP + dTDP  (cytoplasm)
   Genes: KQC42925.1
   Note: Reaction included by getModelFromHomology

15. nucleoside diphosphate kinase, EC 2.7.4.6
   ATP + dTDP → ADP + dTTP  (cytoplasm)
   Genes: KQC42691.1
   Note: Reaction included by getModelFromHomology

16. uridylate kinase (dUMP), EC 2.7.4.14
   ATP + dUMP → ADP + dUDP  (cytoplasm)
   Genes: KQC42654.1
   Note: Reaction included by getModelFromHomology

17. nucleoside diphosphate kinase, EC 2.7.4.6
   ATP + dUDP ⇌ ADP + dUTP  (cytoplasm)
   Genes: KQC42691.1
   Note: Reaction included by getModelFromHomology

18. dUTP diphosphatase, EC 3.6.1.23
   dUTP + H2O → diphosphate + dUMP + H+  (cytoplasm)
   Genes: KQC42912.1 or KQC45648.1
   Note: Reaction included by getModelFromHomology

19. deoxycytidine deaminase, EC 3.5.4.5
   deoxycytidine + H+ + H2O → 2'-deoxyuridine + ammonium  (cytoplasm)
   Genes: KQC42340.1
   Note: Reaction included by getModelFromHomology

20. dihydoorotic acid dehydrogenase, EC 1.3.98.1
   (S)-dihydroorotate + fumarate → orotate + succinate  (cytoplasm)
   Genes: KQC42820.1
   Note: Reaction included by getModelFromHomology

21. orotate phosphoribosyltransferase, EC 2.4.2.10
   diphosphate + orotidine 5'-(dihydrogen phosphate) ⇌ orotate + PRPP  (cytoplasm)
   Genes: KQC41672.1 or KQC42017.1
   Note: Reaction included by getModelFromHomology

22. L-allo-threonine dehydrogenase, EC 1.1.1.381
   L-allothreonine + NADP(+) ⇌ H+ + L-2-amino-3-oxobutanoate + NADPH  (cytoplasm)
   Genes: KQC41976.1
   Note: Reaction included by getModelFromHomology

23. L-serine dehydrogenase, EC 1.1.1.381
   L-serine + NADP(+) → H+ + L-alpha-formylglycine + NADPH  (cytoplasm)
   Genes: KQC41976.1
   Note: Reaction included by getModelFromHomology

24. nucleoside diphosphatase, EC 3.6.1.5
   ADP + H2O → AMP + H+ + phosphate  (cytoplasm)
   Genes: KQC44315.1
   Note: Reaction included by getModelFromHomology

25. nucleoside diphosphatase, EC 3.6.1.5
   GDP + H2O → GMP + H+ + phosphate  (cytoplasm)
   Genes: KQC44315.1
   Note: Reaction included by getModelFromHomology

26. nucleoside diphosphatase, EC 3.6.1.5
   H2O + UDP → H+ + phosphate + UMP  (cytoplasm)
   Genes: KQC44315.1
   Note: Reaction included by getModelFromHomology

27. nucleoside diphosphate kinase, EC 2.7.4.6
   ATP + GDP → ADP + GTP  (cytoplasm)
   Genes: KQC42691.1
   Note: Reaction included by getModelFromHomology

28. nucleoside diphosphate kinase, EC 2.7.4.6
   ATP + dIDP ⇌ ADP + dITP  (cytoplasm)
   Genes: KQC42691.1
   Note: Reaction included by getModelFromHomology

29. nucleoside triphosphatase, EC 3.6.1.5
   GTP + H2O → GDP + H+ + phosphate  (cytoplasm)
   Genes: KQC40953.1 or KQC42129.1 or KQC42629.1 or KQC44315.1 or KQC45723.1
   Note: Reaction included by getModelFromHomology

30. nucleoside-diphosphate kinase (ATP:UDP), EC 2.7.4.6
   ATP + UDP → ADP + UTP  (cytoplasm)
   Genes: KQC42691.1
   Note: Reaction included by getModelFromHomology

31. CTP synthase (glutamine), EC 6.3.4.2
   ATP + H2O + L-glutamine + UTP → ADP + CTP + 2 H+ + L-glutamate + phosphate  (cytoplasm)
   Genes: KQC42881.1 or KQC45381.1
   Note: Reaction included by getModelFromHomology

32. nucleoside triphosphatase, EC 3.6.1.5
   CTP + H2O → CDP + H+ + phosphate  (cytoplasm)
   Genes: KQC44315.1
   Note: Reaction included by getModelFromHomology

33. nucleoside diphosphatase, EC 3.6.1.5
   CDP + H2O → CMP + H+ + phosphate  (cytoplasm)
   Genes: KQC44315.1
   Note: Reaction included by getModelFromHomology

34. nucleoside diphosphate kinase, EC 2.7.4.6
   ATP + CDP → ADP + CTP  (cytoplasm)
   Genes: KQC42691.1
   Note: Reaction included by getModelFromHomology

35. ribonucleotide reductase, EC 1.17.4.1
   CDP + TRX1 → dCDP + H2O + TRX1 disulphide  (cytoplasm)
   Genes: KQC42993.1 or KQC43272.1 or KQC43717.1 or KQC44384.1
   Note: Reaction included by getModelFromHomology

36. nucleoside diphosphate kinase, EC 2.7.4.6
   ATP + dCDP → ADP + dCTP  (cytoplasm)
   Genes: KQC42691.1
   Note: Reaction included by getModelFromHomology

37. dCTP deaminase, EC 3.5.4.12
   dCTP + H+ + H2O → ammonium + dUTP  (cytoplasm)
   Genes: KQC43431.1
   Note: Reaction included by getModelFromHomology

38. CTP synthase (NH3), EC 6.3.4.2
   ammonium + ATP + UTP → ADP + CTP + 2 H+ + phosphate  (cytoplasm)
   Genes: KQC42881.1 or KQC45381.1
   Note: Reaction included by getModelFromHomology

39. nucleoside triphosphatase, EC 3.6.1.5
   H2O + UTP → H+ + phosphate + UDP  (cytoplasm)
   Genes: KQC44315.1
   Note: Reaction included by getModelFromHomology

40. orotidine-5'-phosphate decarboxylase, EC 4.1.1.23
   H+ + orotidine 5'-(dihydrogen phosphate) → CO2 + UMP  (cytoplasm)
   Genes: KQC44293.1
   Note: Reaction included by getModelFromHomology

41. purine-nucleoside phosphorylase, EC 2.4.2.1, 2.4.2.28, 3.2.2.3
   nicotinamide ribose + phosphate → alpha-D-ribose 1-phosphate(2-) + H+ + nicotinamide  (cytoplasm)
   Genes: KQC44600.1 and KQC42144.1 and KQC42311.1
   Note: Reaction included by getModelFromHomology

42. guanosine phosphorylase, EC 2.4.2.1
   guanosine + phosphate ⇌ alpha-D-ribose 1-phosphate(2-) + guanine  (cytoplasm)
   Genes: KQC42311.1
   Note: Reaction included by getModelFromHomology

43. inosine phosphorylase, EC 2.4.2.1
   inosine + phosphate ⇌ alpha-D-ribose 1-phosphate(2-) + hypoxanthine  (cytoplasm)
   Genes: KQC42311.1
   Note: Reaction included by getModelFromHomology

44. guanosine phosphorylase, EC 2.4.2.1
   guanosine + phosphate ⇌ alpha-D-ribose 1-phosphate(2-) + guanine  (mitochondrion)
   Genes: KQC42311.1
   Note: Reaction included by getModelFromHomology

45. ribonucleotide reductase, EC 1.17.4.1
   ADP + TRX1 → dADP + H2O + TRX1 disulphide  (cytoplasm)
   Genes: KQC42993.1 or KQC43272.1 or KQC43717.1 or KQC44384.1
   Note: Reaction included by getModelFromHomology

46. nucleoside diphosphate kinase, EC 2.7.4.6
   ATP + dADP → ADP + dATP  (cytoplasm)
   Genes: KQC42691.1
   Note: Reaction included by getModelFromHomology

47. ribonucleotide reductase, EC 1.17.4.1
   ADP + TRX1 → dADP + H2O + TRX1 disulphide  (nucleus)
   Genes: KQC42993.1 or KQC43272.1 or KQC43717.1 or KQC44384.1
   Note: Reaction included by getModelFromHomology

48. ribonucleotide reductase, EC 1.17.4.1
   CDP + TRX1 → dCDP + H2O + TRX1 disulphide  (nucleus)
   Genes: KQC42993.1 or KQC43272.1 or KQC43717.1 or KQC44384.1
   Note: Reaction included by getModelFromHomology

49. ribonucleotide reductase, EC 1.17.4.1
   GDP + TRX1 → dGDP + H2O + TRX1 disulphide  (cytoplasm)
   Genes: KQC42993.1 or KQC43272.1 or KQC43717.1 or KQC44384.1
   Note: Reaction included by getModelFromHomology

50. nucleoside diphosphate kinase, EC 2.7.4.6
   ATP + dGDP → ADP + dGTP  (cytoplasm)
   Genes: KQC42691.1
   Note: Reaction included by getModelFromHomology

51. ribonucleotide reductase, EC 1.17.4.1
   GDP + TRX1 → dGDP + H2O + TRX1 disulphide  (nucleus)
   Genes: KQC42993.1 or KQC43272.1 or KQC43717.1 or KQC44384.1
   Note: Reaction included by getModelFromHomology

52. UMP kinase, EC 2.7.4.14
   ATP + UMP → ADP + UDP  (nucleus)
   Genes: KQC42654.1
   Note: Reaction included by getModelFromHomology

53. uridylate kinase (dUMP), EC 2.7.4.14
   ATP + dUMP → ADP + dUDP  (nucleus)
   Genes: KQC42654.1
   Note: Reaction included by getModelFromHomology

54. ATPase, cytosolic, EC 3.6.1.5, 3.6.3.6
   ATP [cytoplasm] + H2O [cytoplasm] → ADP [cytoplasm] + H+ [extracellular] + phosphate [cytoplasm]
   Genes: KQC44315.1
   Note: Reaction included by getModelFromHomology

55. nucleoside diphosphatase, EC 3.6.1.5
   H2O + IDP → H+ + IMP + phosphate  (cytoplasm)
   Genes: KQC44315.1
   Note: Reaction included by getModelFromHomology

56. nucleoside diphosphate kinase, EC 2.7.4.6
   ATP + IDP → ADP + ITP  (cytoplasm)
   Genes: KQC42691.1
   Note: Reaction included by getModelFromHomology

57. nucleoside triphosphatase, EC 3.6.1.5
   H2O + ITP → H+ + IDP + phosphate  (cytoplasm)
   Genes: KQC44315.1
   Note: Reaction included by getModelFromHomology

Subsystem: Pyrimidine metabolism